Roseibacterium-elongatum (paromita98/RECONSTRUCTION-OF-GENOME-SCALE-METABOLIC-MODEL): L-phenylalanine biosynthesis II
Organism: Roseicyclus elongatus
5 reactions and 3 genes.

1. L-arogenate hydro-lyase (decarboxylating; L-phenylalanine-forming), EC 4.2.1.51
   H+ + Pretyrosine -> H2O + CO2 + L-Phenylalanine  (cytosol)
   Genes: NZ_CP004372_1_630009_630830
   KEGG R00691; MetaNetX MNXR95958

2. Chorismate pyruvatemutase, EC 5.4.99.5
   Chorismate -> Prephenate  (cytosol)
   Genes: NZ_CP004372_1_2609453_2610751
   KEGG R01715; MetaNetX MNXR96708

3. prephenate hydro-lyase (decarboxylating; phenylpyruvate-forming), EC 4.2.1.51
   H+ + Prephenate -> H2O + CO2 + Phenylpyruvate  (cytosol)
   Genes: NZ_CP004372_1_630009_630830
   MetaNetX MNXR103123

4. L-arogenate:2-oxoglutarate aminotransferase, EC 2.6.1.57
   Oxaloacetate + Pretyrosine <-> L-Aspartate + Prephenate  (cytosol)
   Genes: NZ_CP004372_1_1245888_1247066
   KEGG R01731; MetaNetX MNXR107146

5. L-arogenate:2-oxoglutarate aminotransferase, EC 2.6.1.79
   2-Oxoglutarate + Pretyrosine <-> L-Glutamate + Prephenate  (cytosol)
   KEGG R07276; MetaNetX MNXR110959